One subsystem of Anaerofustis stercorihominis DSM 17244 (cgj-tang/MAMBO_MCMC_run), a genome-scale metabolic model of Anaerofustis stercorihominis DSM 17244: 14 reactions and 104 genes.
The model file names no subsystems; reactions are grouped by the subsystem or pathway that their identifiers have in BiGG, VMH, KEGG or MetaCyc, so a group may be only a fragment of its pathway.

reaction | equation | compartment | EC | gene rule | PMID
DM atp(c) | ATP + H2O → ADP + H+ + phosphate | cytosol | - | - | -
DNA replication | → DNA replication | cytosol | - | 6666666.58838.peg.1901 and 6666666.58838.peg.1902 and 6666666.58838.peg.528 and (6666666.58838.peg.1570 or 6666666.58838.peg.1496) and 6666666.58838.peg.1057 and 6666666.58838.peg.731 and 6666666.58838.peg.1658 and 6666666.58838.peg.1852 and 6666666.58838.peg.399 and 6666666.58838.peg.1226 and 6666666.58838.peg.400 and 6666666.58838.peg.896 and 6666666.58838.peg.1672 and 6666666.58838.peg.1580 and 6666666.58838.peg.1641 and 6666666.58838.peg.1673 and 6666666.58838.peg.59 and 6666666.58838.peg.2187 and 6666666.58838.peg.1561 and 6666666.58838.peg.2253 | -
Protein biosynthesis | → Protein biosynthesis | cytosol | - | 6666666.58838.peg.1918 and 6666666.58838.peg.1959 and 6666666.58838.peg.1960 and 6666666.58838.peg.1955 and 6666666.58838.peg.1946 and 6666666.58838.peg.1851 and 6666666.58838.peg.1582 and 6666666.58838.peg.1957 and 6666666.58838.peg.1948 and 6666666.58838.peg.1947 and 6666666.58838.peg.1322 and 6666666.58838.peg.2077 and 6666666.58838.peg.887 and 6666666.58838.peg.890 and 6666666.58838.peg.913 and 6666666.58838.peg.1766 and 6666666.58838.peg.22 and 6666666.58838.peg.50 and 6666666.58838.peg.250 and 6666666.58838.peg.2011 and 6666666.58838.peg.1970 and 6666666.58838.peg.914 and 6666666.58838.peg.117 and 6666666.58838.peg.2036 and 6666666.58838.peg.1856 and 6666666.58838.peg.1962 and 6666666.58838.peg.61 and 6666666.58838.peg.2148 and 6666666.58838.peg.1978 and 6666666.58838.peg.1949 and 6666666.58838.peg.1321 and 6666666.58838.peg.1979 and 6666666.58838.peg.142 and 6666666.58838.peg.879 and 6666666.58838.peg.880 and 6666666.58838.peg.246 and 6666666.58838.peg.1926 and 6666666.58838.peg.1969 and 6666666.58838.peg.1945 and 6666666.58838.peg.2035 and 6666666.58838.peg.1853 and 6666666.58838.peg.1952 and 6666666.58838.peg.1953 and 6666666.58838.peg.1290 and 6666666.58838.peg.21 and 6666666.58838.peg.2124 and 6666666.58838.peg.1950 and 6666666.58838.peg.1954 and 6666666.58838.peg.1958 and 6666666.58838.peg.118 and 6666666.58838.peg.1961 and 6666666.58838.peg.2147 and 6666666.58838.peg.821 and 6666666.58838.peg.357 and 6666666.58838.peg.971 and 6666666.58838.peg.1572 and 6666666.58838.peg.140 and 6666666.58838.peg.1956 and 6666666.58838.peg.263 and 6666666.58838.peg.1944 and 6666666.58838.peg.1951 and 6666666.58838.peg.1100 and 6666666.58838.peg.1971 and 6666666.58838.peg.1571 and 6666666.58838.peg.143 and 6666666.58838.peg.1008 and 6666666.58838.peg.1943 and 6666666.58838.peg.1454 and 6666666.58838.peg.1968 and 6666666.58838.peg.136 and 6666666.58838.peg.2175 and 6666666.58838.peg.1973 and 6666666.58838.peg.1764 | -
RNA transcription | → RNA transcription | cytosol | - | 6666666.58838.peg.2119 and 6666666.58838.peg.529 and 6666666.58838.peg.1320 and 6666666.58838.peg.1972 and 6666666.58838.peg.1446 and 6666666.58838.peg.1531 and 6666666.58838.peg.1657 and 6666666.58838.peg.1532 and 6666666.58838.peg.723 and 6666666.58838.peg.1131 | -
Boundary reactions, cytosol, leaves the system: 2-(Hydroxymethyl)phenol; 4-Hydroxy-benzyl alcohol; cardiolipin (tetraoctadecanoyl, n-C18:0); cardiolipin (12-methyl-tetradecanoyl, anteiso-C15); cardiolipin (14-methyl-hexadecanoyl, anteiso-C17); cardiolipin (13-methyl-tetradecanoyl, iso-C15); cardiolipin (15-methyl-hexadecanoyl, iso-C17).
Boundary reactions, cytosol, both ways: 4,5-dihydroxy-2,3-pentanedione; Peptidoglycan polymer (n-1 subunits).
Boundary reactions, extracellular, leaves the system: Lead.

Genes: 6666666.58838.peg.1901, 6666666.58838.peg.1902, 6666666.58838.peg.528, 6666666.58838.peg.1570, 6666666.58838.peg.1496, 6666666.58838.peg.1057, 6666666.58838.peg.731, 6666666.58838.peg.1658, 6666666.58838.peg.1852, 6666666.58838.peg.399, 6666666.58838.peg.1226, 6666666.58838.peg.400, 6666666.58838.peg.896, 6666666.58838.peg.1672, 6666666.58838.peg.1580, 6666666.58838.peg.1641, 6666666.58838.peg.1673, 6666666.58838.peg.59, 6666666.58838.peg.2187, 6666666.58838.peg.1561, 6666666.58838.peg.2253, 6666666.58838.peg.1918, 6666666.58838.peg.1959, 6666666.58838.peg.1960, 6666666.58838.peg.1955, 6666666.58838.peg.1946, 6666666.58838.peg.1851, 6666666.58838.peg.1582, 6666666.58838.peg.1957, 6666666.58838.peg.1948, 6666666.58838.peg.1947, 6666666.58838.peg.1322, 6666666.58838.peg.2077, 6666666.58838.peg.887, 6666666.58838.peg.890, 6666666.58838.peg.913, 6666666.58838.peg.1766, 6666666.58838.peg.22, 6666666.58838.peg.50, 6666666.58838.peg.250, 6666666.58838.peg.2011, 6666666.58838.peg.1970, 6666666.58838.peg.914, 6666666.58838.peg.117, 6666666.58838.peg.2036, 6666666.58838.peg.1856, 6666666.58838.peg.1962, 6666666.58838.peg.61, 6666666.58838.peg.2148, 6666666.58838.peg.1978, 6666666.58838.peg.1949, 6666666.58838.peg.1321, 6666666.58838.peg.1979, 6666666.58838.peg.142, 6666666.58838.peg.879, 6666666.58838.peg.880, 6666666.58838.peg.246, 6666666.58838.peg.1926, 6666666.58838.peg.1969, 6666666.58838.peg.1945, 6666666.58838.peg.2035, 6666666.58838.peg.1853, 6666666.58838.peg.1952, 6666666.58838.peg.1953, 6666666.58838.peg.1290, 6666666.58838.peg.21, 6666666.58838.peg.2124, 6666666.58838.peg.1950, 6666666.58838.peg.1954, 6666666.58838.peg.1958, 6666666.58838.peg.118, 6666666.58838.peg.1961, 6666666.58838.peg.2147, 6666666.58838.peg.821, 6666666.58838.peg.357, 6666666.58838.peg.971, 6666666.58838.peg.1572, 6666666.58838.peg.140, 6666666.58838.peg.1956, 6666666.58838.peg.263, 6666666.58838.peg.1944, 6666666.58838.peg.1951, 6666666.58838.peg.1100, 6666666.58838.peg.1971, 6666666.58838.peg.1571, 6666666.58838.peg.143, 6666666.58838.peg.1008, 6666666.58838.peg.1943, 6666666.58838.peg.1454, 6666666.58838.peg.1968, 6666666.58838.peg.136, 6666666.58838.peg.2175, 6666666.58838.peg.1973, 6666666.58838.peg.1764, 6666666.58838.peg.2119, 6666666.58838.peg.529, 6666666.58838.peg.1320, 6666666.58838.peg.1972, 6666666.58838.peg.1446, 6666666.58838.peg.1531, 6666666.58838.peg.1657, 6666666.58838.peg.1532, 6666666.58838.peg.723, 6666666.58838.peg.1131

Subsystem: Exchange/demand reaction